EMBL GEMs Gardnerella vaginalis 409 05, a genome-scale metabolic model of Gardnerella vaginalis 409 05: subsystems with one or two reactions
The model file names no subsystems; reactions are grouped by the subsystem or pathway that their identifiers have in BiGG, VMH, KEGG or MetaCyc, so a group may be only a fragment of its pathway.

Aromatic Compounds Degradation, B Ketoadipate pathway
1. 3-oxoadipate CoA-transferase (3OADPCOAT), EC 2.8.3.6
   Succinyl-CoA + 3-Oxoadipate → 3-Oxoadipyl-CoA + Succinate  (cytosol)

Benzoate degradation
1. 3-oxoadipyl-CoA thiolase (3OXCOAT), EC 2.3.1.174
   CoA + 3-Oxoadipyl-CoA → Acetyl-CoA + Succinyl-CoA  (cytosol)
   Genes: WP_012913886.1

Carbohydrates and related molecules
1. Alpha amylase (AAMYL_1), EC 3.2.1.1
   Starch → Dextrin  (extracellular space)
   Genes: WP_012914056.1
2. Maltodextrin glucosidase  dextrin (MLTG6)
   2 H2O + Dextrin → 2 D-Glucose  (cytosol)
   Genes: WP_012914554.1

Aminosugars metabolism
1. Phosphoacetylglucosamine mutase (ACGAMPM), EC 5.4.2.3
   N-Acetyl-D-glucosamine 6-phosphate ⇌ N-Acetyl-D-glucosamine 1-phosphate  (cytosol)
   Genes: WP_012914425.1

Lipids
1. Acyl CoA dehydrogenase  2 methylbutnoyl CoA (ACOAD20), EC 1.3.99.2
   O2 + 2 2-Methylbutanoyl-CoA → 2 H2O + 2 Trans-2-Methylbut-2-enoyl-CoA  (cytosol)

Pyruvate Met
1. Acylphosphatase (2) (ACYP_2), EC 3.6.1.7
   Acetyl phosphate + H2O → Acetate + H+ + Phosphate  (cytosol)

Nucleotides
1. Adenylate kinase (d form) (ADKd)
   DAMP + DATP ⇌ 2 DADP  (cytosol)
   Genes: WP_012913828.1

Coenzymes and prosthetic groups
1. 4 amino 5 hydroxymethyl 2 methylpyrimidine synthetase (AHMMPS_1)
   5-amino-1-(5-phospho-D-ribosyl)imidazole + H2O → 4-Amino-5-hydroxymethyl-2-methylpyrimidine + Glycolaldehyde + 0.5 O2 + Phosphate  (cytosol)
   Genes: WP_012914246.1

Purine metabolism (De novo)
1. Phosphoribosylaminoimidazole carboxylase  ATP dependent (AIRC1)
   5-amino-1-(5-phospho-D-ribosyl)imidazole + ATP + CO2 + H2O → 5-amino-1-(5-phospho-D-ribosyl)imidazole-4-carboxylate + ADP + 2 H+ + Phosphate  (cytosol)
   Genes: WP_004108378.1 and WP_012914358.1

IMP Biosynthesis
1. Phosphoribosylaminoimidazole carboxylase (AIRCr), EC 4.1.1.21
   5-amino-1-(5-phospho-D-ribosyl)imidazole + CO2 ⇌ 5-amino-1-(5-phospho-D-ribosyl)imidazole-4-carboxylate + H+  (cytosol)

Glycerolipid metabolism
1. Alcohol dehydrogenase  glycerol  NADP (ALCD19y), EC 1.1.1.72
   D-Glyceraldehyde + H+ + NADPH → Glycerol + NADP+  (cytosol)
   Genes: WP_012913799.1

1 2 Propanediol Catabolism
1. Alcohol dehydrogenase Propanal (ALCD3ir), EC 1.1.1.202
   H+ + NADH + Propanal ⇌ NAD+ + 1-Propanol  (cytosol)
   Genes: WP_012914021.1
2. Methylmalonate-semialdehyde dehydrogenase (propanol) (MMSAD2), EC 1.2.1.87
   CoA + NAD+ + Propanal ⇌ H+ + NADH + Propanoyl-CoA  (cytosol)

Histidine metabolism
1. Allantoate amidinohydrolase  reversible (ALLTAHr), EC 3.5.3.4
   Allantoate + H2O ⇌ (-)-Ureidoglycolate + Urea  (cytosol)
   Genes: WP_012914179.1
2. Phosphoribosylpyrophosphate synthetase (PRPPS), EC 2.7.6.1
   ATP + Alpha-D-Ribose 5-phosphate ⇌ AMP + H+ + 5-Phospho-alpha-D-ribose 1-diphosphate  (cytosol)
   Genes: WP_032837849.1

Methylglyoxal Metabolism
1. Methylglyoxal synthase (MGSA), EC 4.2.3.3
   Dihydroxyacetone phosphate → Methylglyoxal + Phosphate  (cytosol)
   Genes: WP_041160465.1 (can also be spontaneous)
2. Aldose reductase (methylglyoxal) (ALR2), EC 1.1.1.-
   H+ + Methylglyoxal + NADPH → Acetol + NADP+  (cytosol)

Sulfur metabolism
1. Adenosine 5'-phosphosulfate reductase; (APSR), EC 1.8.4.10
   Adenosine 5'-phosphosulfate + Reduced thioredoxin → AMP + 2 H+ + Sulfite + Oxidized thioredoxin  (cytosol)

Urea cycle/amino group metabolism
1. Arginase (ARGN), EC 3.5.3.1
   L-Arginine + H2O → Ornithine + Urea  (cytosol)

Aromatic Compound degradation
1. Benzoate CoA ligase (BCOALIG), EC 6.2.1.25
   ATP + CoA + 4 H+ + Benzoate → AMP + Diphosphate + Benzoyl-CoA  (cytosol)
2. Benzoylsuccinyl-CoA thiolase (BSCT)
   CoA + 4 H+ + O-Succinylbenzoyl-CoA ⇌ Succinyl-CoA + Benzoyl-CoA  (cytosol)

Pyrimidine metabolism
1. DCMP deaminase (DCMPDA), EC 3.5.4.12
   DCMP + H+ + H2O ⇌ DUMP + Ammonium  (cytosol)
2. DCTP deaminase (DCTPD2), EC 3.5.4.13
   CTP + H+ + H2O → Ammonium + UTP  (cytosol)
   Genes: WP_012914564.1

Folate biosynthesis
1. Dihydroneopterin aldolase (DHNPA_1)
   Dihydroneopterin → Glycolaldehyde + 2 Amino 4 hydroxy 6 hydroxymethyl 7 8 dihydropteridine  (cytosol)
   Genes: WP_004119382.1
2. Dihydropteroate synthase (DHPS)
   4-Aminobenzoate + 2 Amino 4 hydroxy 6 hydroxymethyl 7 8 dihydropteridine → Dihydropteroate + H2O  (cytosol)
   Genes: WP_012914094.1

Phenylacetyl-CoA pathway
1. 1,2-Dihydroxy-1,2-dihydrophenylacetyl-CoA Hydratase/Isomerase/Ketothiolase complex (DHPACCOAHIT)
   CoA + 2 H2O + 1,2-Dihydroxy-1,2-dihydrophenylacetyl-CoA → (3S)-3-Hydroxyadipyl-CoA + Acetyl-CoA + H+ + H2  (cytosol)

Fatty acid activation
1. Fatty acid  CoA ligase  hexadecanoate (FACOAL160), EC 6.2.1.3
   ATP + CoA + Hexadecanoate (n-C16:0) → AMP + Palmitoyl-CoA (n-C16:0CoA) + Diphosphate  (cytosol)
   Genes: WP_004106596.1 or WP_012914291.1

Phosphate and sulfur
1. FMN dependent monooxygenase  ethanesulfonate (FDMO1)
   O2 + Ethanesulfonate + Flavin mononucleotide reduced → Acetaldehyde + FMN + H+ + H2O + Sulfite  (cytosol)

Membrane bioenergetics
1. FMN reductase  NADPH dependent (FMNRy)
   FMN + H+ + NADPH → NADP+ + Flavin mononucleotide reduced  (cytosol)
   Genes: WP_041160535.1

Citric Acid Cycle
1. Fumarase (FUM), EC 4.2.1.2
   Fumarate + H2O ⇌ L-Malate  (cytosol)
2. Malate dehydrogenase (MDH), EC 1.1.1.37
   L-Malate + NAD+ ⇌ H+ + NADH + Oxaloacetate  (cytosol)
   Genes: WP_004107125.1 or WP_012914170.1

Glycogen Metabolism
1. Glycogen hydrolysis by samylases (GLYCOe)
   1124 H2O + Glycogen (n=1500 repeat units) (glc alpha 1,4/6 glc) → 750 D-Glucose + 375 Maltose  (extracellular space)
   Genes: WP_012914544.1

Butanoate metabolism
1. HCO3 equilibration reaction (HCO3E), EC 4.2.1.1
   CO2 + H2O ⇌ H+ + Bicarbonate  (cytosol)
   Genes: WP_012913686.1 (can also be spontaneous)

Tyrosine metabolism
1. 2-hydroxyhepta-2,4-diene-1,7-dioate isomerase (HHDDI)
   2-Hydroxyhepta-2-4-dienedioate ⇌ 2-Oxohept-3-ene-1,7-dioate  (cytosol)
   Genes: WP_004110082.1
2. 2-oxo-hept-3-ene-1,7-dioate hydratase (OHEDH), EC 4.2.1.-
   H2O + 2-Oxohept-3-ene-1,7-dioate → 2,4-Dihydroxyhept-2-enedioate  (cytosol)
   Genes: WP_012913835.1

Glycine, serine, alanine, and threonine metabolism
1. HSDx, EC 1.1.1.3
   L-Homoserine + NAD+ ⇌ L-Aspartate 4-semialdehyde + H+ + NADH  (cytosol)
   Genes: WP_012914487.1

ATP-driven transport
1. L-lysine transport via ABC system (LYSabc), EC 3.6.3.21
   ATP [cytosol] + H2O [cytosol] + L-Lysine [extracellular space] → ADP [cytosol] + H+ [cytosol] + L-Lysine [cytosol] + Phosphate [cytosol]
   Genes: WP_080514469.1

Starch and sucrose metabolism
1. Alpha glucosidase (MALT), EC 3.2.1.20
   H2O + Maltose → 2 D-Glucose  (cytosol)
   Genes: WP_012914529.1 or WP_012914554.1

Inositol phosphate metabolism
1. Myo Inositol 1 phosphate synthase (MI1PS), EC 5.5.1.4
   D-Glucose 6-phosphate → 1D-myo-Inositol 1-phosphate  (cytosol)
   Genes: WP_012914516.1

Vitamins and Cofactor Biosynthesis
1. 5,10-methylenetetrahydrofolate reductase (FADH2) (MTHFR), EC 1.7.99.5
   FADH2 + H+ + 5,10-Methylenetetrahydrofolate → 5-Methyltetrahydrofolate + FAD  (cytosol)

NAD Metabolism
1. Nicotinate-mononucleotide adenylyltransferase (NADS2), EC 6.3.5.1
   ATP + Deamino-NAD+ + L-Glutamine + H2O → AMP + L-Glutamate + H+ + NAD+ + Diphosphate  (cytosol)
   Genes: WP_004108689.1

Nicotinate and nicotinamide metabolism
1. NAPRTase (NAPRT), EC 2.4.2.11
   H+ + Nicotinate + 5-Phospho-alpha-D-ribose 1-diphosphate → Nicotinate D-ribonucleotide + Diphosphate  (cytosol)
   Genes: WP_012913865.1

Biomass and maintenance functions
1. Nucleoside-triphosphatase (ATP) (NTP1), EC 3.6.4.9
   ATP + H2O → ADP + H+ + Phosphate  (cytosol)
   Genes: WP_004108568.1 or WP_012914520.1
2. ATP maintenance requirement (ATPM), EC 3.6.1.15, 3.6.1.3, 3.6.1.5
   ATP + H2O → ADP + H+ + Phosphate  (cytosol)
   Genes: none (spontaneous)

Nitrite metabolism
1. NTRARz
   Nitrate + Reduced thioredoxin → H2O + Nitrite + Oxidized thioredoxin  (cytosol)
   Genes: WP_012913675.1

Amino acids and related molecules
1. Ornithine transacetylase (ORNTAC_1), EC 2.3.1.35
   N2-Acetyl-L-ornithine + L-Glutamate ⇌ N-Acetyl-L-glutamate + L Ornithine  (cytosol)
2. Ornithine carbamoyltransferase (OCBT_1), EC 2.1.3.3
   Carbamoyl phosphate + L Ornithine ⇌ L-Citrulline + H+ + Phosphate  (cytosol)

Amino Acid Metabolism
1. Pyridoxal-5-phosphate synthase (PLPS)
   Glyceraldehyde 3-phosphate + L-Glutamine + Alpha-D-Ribose 5-phosphate → L-Glutamate + H+ + 3 H2O + Phosphate + Pyridoxal 5'-phosphate  (cytosol)
   Genes: WP_004108408.1 and WP_080514465.1
2. Ornithine transacetylase (ORNTAC), EC 2.3.1.35
   N2-Acetyl-L-ornithine + L-Glutamate ⇌ N-Acetyl-L-glutamate + Ornithine  (cytosol)
   Genes: WP_012913949.1

TCA cycle
1. Pyruvate carboxylase (PC), EC 6.4.1.1
   ATP + Bicarbonate + Pyruvate → ADP + H+ + Oxaloacetate + Phosphate  (cytosol)
   Genes: WP_012914124.1

Phenylalanine metabolism
1. Phenylacetyl-CoA oxygenase/reductase (PHACOAOR)
   H2 + O2 + Phenylacetyl-CoA → 1,2-Dihydroxy-1,2-dihydrophenylacetyl-CoA  (cytosol)

Respiration
1. Polyphosphate kinase (PPK2r)
   ATP + Diphosphate → ADP + Inorganic triphosphate  (cytosol)
   Genes: WP_004110091.1

CoA Biosynthesis
1. 4'-Phosphopantothenate:L-cysteine ligase (PPNCL3), EC 6.3.2.5
   D-4'-Phosphopantothenate + ATP + L-Cysteine → N-((R)-4-Phosphopantothenoyl)-L-cysteine + AMP + H+ + Diphosphate  (cytosol)

Nucleotides and nucleic acids
1. Phosphoribosylaminoimidazole synthetase (PRAIS_1), EC 6.3.3.1
   ATP + 2-(Formamido)-N1-(5-phospho-D-ribosyl)acetamidine → ADP + 5-amino-1-(5-phospho-D-ribosyl)imidazole + H+ + Phosphate  (cytosol)
   Genes: WP_004108361.1

Oxidoreduction of electron transfer metabolites
1. Succinyl-coA reductase (NADPH) (SSCOARy), EC 1.2.1.76
   H+ + NADPH + Succinyl-CoA ⇌ CoA + NADP+ + Succinic semialdehyde  (cytosol)

SUC transport
1. Sucrose transport in via ABC transport (SUCRabc)
   ATP [cytosol] + H2O [cytosol] + Sucrose [extracellular space] → ADP [cytosol] + H+ [cytosol] + Phosphate [cytosol] + Sucrose [cytosol]

Cofactor and Prosthetic Group Metabolism
1. Hydrogen peroxide reductase (thioredoxin) (THIORDXi), EC 1.11.1.16
   Hydrogen peroxide + Reduced thioredoxin → 2 H2O + Oxidized thioredoxin  (cytosol)
   Genes: WP_012913675.1 and WP_012913881.1

Tryptophan metabolism
1. Tryptophan transaminase (TRPTA), EC 2.6.1.27
   2-Oxoglutarate + L-Tryptophan ⇌ L-Glutamate + Indolepyruvate  (cytosol)
   Genes: WP_004105077.1 or WP_012913737.1